1-Acyl-sn-glycero-3-phosphoglycerol (N-C16:1) metabolism (SMP0677490)

Organism: Escherichia coli O6:H1 (strain CFT073 / ATCC 700928 / UPEC)
Category: Metabolite Pathway / Metabolic
Propagated by homology from SMP0653504

Summary
The metabolism of 1-Acyl-sn-glycero-3-phosphoethanolamine compounds represents a tightly coordinated sequence of biosynthetic and degradative processes that connect lipid metabolism with central carbon pathways such as glycolysis. The pathway typically begins with the formation of glycerol 3-phosphate, generated through the NADPH-dependent reduction of dihydroxyacetone phosphate (DHAP) by glycerol-3-phosphate dehydrogenase, linking the lipid pathway to glycolytic intermediates. This glycerol 3-phosphate then serves as a foundational scaffold for phospholipid biosynthesis. In the first acylation step, glycerol-3-phosphate acyltransferase transfers an acyl group from a corresponding acyl-CoA (such as lauroyl-, myristoyl-, or palmitoyl-CoA) to the sn-1 position, producing a lysophosphatidic acid (LysoPA) species. A second acyl chain, typically unsaturated, is added at the sn-2 position by 1-acylglycerol-3-phosphate O-acyltransferase, forming a fully acylated phosphatidic acid (PA). This PA is then activated by CDP-diglyceride synthetase using cytidine triphosphate (CTP) to yield CDP-diacylglycerol (CDP-DG), a key intermediate in the biosynthesis of phospholipids. Through the action of phosphatidylserine synthase, L-serine is incorporated to form phosphatidylserine (PS), which is subsequently decarboxylated by phosphatidylserine decarboxylase to produce phosphatidylethanolamine (PE). This PE can then undergo N-acylation of its ethanolamine headgroup, catalyzed by phospholipase A1, which transfers an additional acyl group (often saturated) from an acyl-CoA to form 1-Acyl-sn-glycero-3-phosphoethanolamine (N-acyl-PE). At this point, the N-acyl-PE molecule may function as a membrane-associated signaling or structural lipid. However, it can also be routed back into central metabolism. Glycerophosphoryl diester phosphodiesterase hydrolyzes the compound to yield 1-acyl-sn-glycerol 3-phosphate, ethanolamine, and a proton. The liberated ethanolamine is further catabolized by ethanolamine ammonia-lyase, which converts it into acetaldehyde and ammonia. Acetaldehyde is then oxidized by acetaldehyde dehydrogenase in the presence of NAD⁺ and Coenzyme A to form acetyl-CoA, a core metabolic intermediate that feeds directly into the TCA cycle or glycolysis via the acetyl-CoA.

References
PMID 8041620, PMID 9278503, PMID 16738553, PMID 10074094, PMID 6251087, PMID 6997313, PMID 1557036, PMID 2995358, PMID 2002065, PMID 9205837, PMID 3042771, PMID 7610040, PMID 1851953, PMID 2829735, PMID 9098055